Vitamin B2 metabolism in Streptococcus agalactiae FSL S3 603
Subsystem of AGORA2 Streptococcus agalactiae FSL S3 603, a genome-scale metabolic model of Streptococcus agalactiae FSL S3 603, version 2.01. It holds 12 reactions and 16 genes.

1. 3,4-Dihydroxy-2-butanone-4-phosphate synthase (DB4PS), EC 4.1.99.12
   D-ribulose 5-phosphate(2-) => 3,4-dihydroxy-2-butanone 4-phosphate + Formate + H+  (cytosol)
   Genes: SAG0030_RS121230 and SAG0030_RS121230

2. riboflavin synthase (RBFSa), EC 2.5.1.9
   4-(1-D-Ribitylamino)-5-aminouracil + 3,4-dihydroxy-2-butanone 4-phosphate => 6,7-Dimethyl-8-(1-D-ribityl)lumazine + 2 H2O + phosphate  (cytosol)
   Genes: SAG0030_RS121235 or WP_000152413.1

3. riboflavin synthase (RBFSb), EC 2.5.1.9
   2 6,7-Dimethyl-8-(1-D-ribityl)lumazine => 4-(1-D-Ribitylamino)-5-aminouracil + Riboflavin  (cytosol)
   Genes: SAG0030_RS121225

4. Riboflavin Kinase (RBFK), EC 2.7.1.26
   ATP + Riboflavin => ADP + FMN + H+  (cytosol)
   Genes: (WP_001024513.1 or SAG0030_RS120800) and SAG0030_RS120800

5. FMN Adenylyltransferase (FMNAT), EC 2.7.7.2
   ATP + FMN + H+ => FAD + Diphosphate  (cytosol)
   Genes: SAG0030_RS120800 and (SAG0030_RS120800 or WP_001024513.1)

6. FMN reductase (FMNRx), EC 1.5.1.29
   FMN + H+ + NADH => Reduced FMN + NAD+  (cytosol)
   Genes: QOR44_RS05405 or WP_000673638.1

7. GTP cyclohydrolase II (GTPCII), EC 3.5.4.25
   GTP + 3 H2O => 2,5-Diamino-6-hydroxy-4-(5-phosphoribosylamino)-pyrimidine + Formate + 2 H+ + Diphosphate  (cytosol)
   Genes: SAG0030_RS121230

8. diaminohydroxyphosphoribosylaminopyrimidine deaminase (DHPPDA), EC 3.5.4.26
   2,5-Diamino-6-hydroxy-4-(5-phosphoribosylamino)-pyrimidine + H2O + H+ => 5-Amino-6-(5-phosphoribosylamino)uracil + Ammonium  (cytosol)
   Genes: SAG0030_RS121220 and SAG0030_RS121220

9. 5-amino-6-(5-phosphoribosylamino)uracil reductase (APRAUR), EC 1.1.1.193
   5-Amino-6-(5-phosphoribosylamino)uracil + H+ + NADPH => 5-Amino-6-(5-phosphoribitylamino)uracil + NADP+  (cytosol)
   Genes: SAG0030_RS121220 or SAG0030_RS121220

10. pyrimidine phosphatase (PMDPHT), EC 3.1.3.-
   5-Amino-6-(5-phosphoribitylamino)uracil + H2O => 4-(1-D-Ribitylamino)-5-aminouracil + phosphate  (cytosol)

11. GTP diphosphokinase (GTPDPK), EC 2.7.6.5
   ATP + GTP => AMP + Guanosine 3-diphosphate 5-triphosphate + H+  (cytosol)
   Genes: SAG0030_RS114050 or (WP_000449641.1 or SAG0030_RS115300 or SAG0030_RS121665 or QOR44_RS09180 or WP_000061346.1)

12. 5-Nucleotidase (dTMP) (NTD5_a), EC 3.1.3.35, 3.1.3.5, 3.1.3.89
   H2O + NMN => phosphate + N-Ribosylnicotinamide  (cytosol)
   Genes: SAG0030_RS115280

Genes: SAG0030_RS121220, SAG0030_RS121230, SAG0030_RS120800, WP_001024513.1, QOR44_RS05405, WP_000673638.1, SAG0030_RS114050, WP_000449641.1, SAG0030_RS115300, SAG0030_RS121665, QOR44_RS09180, WP_000061346.1, SAG0030_RS115280, SAG0030_RS121235, WP_000152413.1, SAG0030_RS121225